A KEGG organism pathway
Organism: Klebsiella variicola At-22 (Prokaryotes > Bacteria > Enterobacteria > Klebsiella)
Projected from a reference pathway through KEGG orthologs, so not all of it need apply to this organism.

Reactions
2,5-Dichloro-carboxymethylenebut-2-en-4-olide => 2,5-Dichloro-4-oxohex-2-enedioate. 2,5-Dichloro-carboxymethylenebut-2-en-4-olide + H2O <=> 2,5-Dichloro-4-oxohex-2-enedioate (R06835, EC 3.1.1.45). Catalysed by carboxymethylenebutenolidase: Kvar_0671, Kvar_4906.
cis-2-Chloro-4-carboxymethylenebut-2-en-1,4-olide => 2-Chloromaleylacetate. cis-2-Chloro-4-carboxymethylenebut-2-en-1,4-olide + H2O <=> 2-Chloromaleylacetate (R05511, EC 3.1.1.45). Catalysed by carboxymethylenebutenolidase: Kvar_0671, Kvar_4906.
trans-4-Carboxymethylenebut-2-en-4-olide => 2-Maleylacetate. trans-4-Carboxymethylenebut-2-en-4-olide + H2O <=> 2-Maleylacetate (R06838, EC 3.1.1.45). Catalysed by carboxymethylenebutenolidase: Kvar_0671, Kvar_4906.
4-Chlorocatechol => 3-Chloro-cis,cis-muconate. 4-Chlorocatechol + Oxygen <=> 3-Chloro-cis,cis-muconate (R04258, EC 1.13.11.1). Catalysed by catechol 1,2-dioxygenase: Kvar_2431.
cis-4-Carboxymethylenebut-2-en-4-olide => 2-Maleylacetate. cis-4-Carboxymethylenebut-2-en-4-olide + H2O <=> 2-Maleylacetate (R03893, EC 3.1.1.45). Catalysed by carboxymethylenebutenolidase: Kvar_0671, Kvar_4906.
3-Chloro-cis,cis-muconate => Protoanemonin. 3-Chloro-cis,cis-muconate <=> Protoanemonin + Hydrochloric acid + CO2 (R05390, EC 5.5.1.1). Catalysed by muconate cycloisomerase: Kvar_2429.
Protoanemonin => cis-Acetylacrylate. Protoanemonin + H2O <=> cis-Acetylacrylate (R05510, EC 3.1.1.45). Catalysed by carboxymethylenebutenolidase: Kvar_0671, Kvar_4906.
Tetrachlorocatechol => Tetrachloro-cis,cis-muconate. Tetrachlorocatechol + Oxygen <=> Tetrachloro-cis,cis-muconate (R09134, EC 1.13.11.1). Catalysed by catechol 1,2-dioxygenase: Kvar_2431.
2,3,5-Trichlorodienelactone => 2,3,5-Trichloromaleylacetate. 2,3,5-Trichlorodienelactone + H2O <=> 2,3,5-Trichloromaleylacetate (R09136, EC 3.1.1.45). Catalysed by carboxymethylenebutenolidase: Kvar_0671, Kvar_4906.

Name of this pathway: Chlorocyclohexane and chlorobenzene degradation - Klebsiella variicola At-22
KEGG pathway kva00361
Class: Metabolism > Xenobiotics biodegradation and metabolism
